Ubiquinone and other terpenoid-quinone biosynthesis in Rhodobacter sphaeroides (strain ATCC 17025 / ATH 2.4.3)
Subsystem of Path2Models BMID000000142032, a genome-scale metabolic model of Rhodobacter sphaeroides (strain ATCC 17025 / ATH 2.4.3). It holds 21 reactions and 19 genes.
The model assigns no subsystems; reactions are grouped by the KEGG pathway of their KEGG reaction, so a group may be only a fragment of its pathway. Arrows are two-way because the pipeline did not curate directions.

1. S-adenosyl-L-methionine:3-(all-trans-octaprenyl)benzene-1,2-diol 2-O-methyltransferase, EC 2.1.1.222, 2.1.1.64
   H(+) + 2-methoxy-6-(all-trans-octaprenyl)phenol + S-adenosyl-L-homocysteine <-> S-adenosyl-L-methionine + 3-(all-trans-octaprenyl)benzene-1,2-diol  (intracellular)
   Genes: Rsph17025_2768 or MetaCyc_GHE1_4095_MONOMER

2. R04987, EC 1.14.13.-
   3-(all-trans-octaprenyl)benzene-1,2-diol + H2O + NADP(+) <-> H(+) + 2-octaprenylphenol + dioxygen + NADPH  (intracellular)
   Genes: Rsph17025_2594 or MetaCyc_GHE1_3921_MONOMER

3. 3-octaprenyl-4-hydroxybenzoate carboxy-lyase, EC 4.1.1.-
   H(+) + 4-hydroxy-3-octaprenylbenzoate <-> CO(2) + 2-octaprenylphenol  (intracellular)
   Genes: Rsph17025_2388 or Rsph17025_2389 or MetaCyc_GHE1_3715_MONOMER

4. 4-hydroxy-3-polyprenylbenzoate carboxy-lyase, EC 4.1.1.-
   H(+) + 4-Hydroxy-3-polyprenylbenzoate <-> CO(2) + 2-Polyprenylphenol  (intracellular)
   Genes: Rsph17025_2388 or Rsph17025_2389

5. 2-polyprenylphenol,NADPH:oxygen oxidoreductase (6-hydroxylating)
   H2O + NADP(+) + 2-Polyprenyl-6-hydroxyphenol <-> H(+) + dioxygen + 2-Polyprenylphenol + NADPH  (intracellular)
   Genes: Rsph17025_2594

6. R08773, EC 1.14.13.-
   H2O + 2-Polyprenyl-6-methoxy-1,4-benzoquinone <-> dioxygen + 2-Polyprenyl-6-methoxyphenol  (intracellular)
   Genes: Rsph17025_0655 or Rsph17025_2897

7. S-adenosyl-L-methionine:3-polyprenylcatechol 1-O-methyltransferase, EC 2.1.1.222
   H(+) + S-adenosyl-L-homocysteine + 2-Polyprenyl-6-methoxyphenol <-> S-adenosyl-L-methionine + 2-Polyprenyl-6-hydroxyphenol  (intracellular)
   Genes: Rsph17025_2768

8. R08781, EC 2.1.1.114, 2.1.1.64
   S-adenosyl-L-homocysteine + Ubiquinone <-> S-adenosyl-L-methionine + 2-Polyprenyl-3-methyl-5-hydroxy-6-methoxy-1,4-benzoquinone  (intracellular)
   Genes: Rsph17025_2768

9. R05614, EC 2.1.1.64
   H(+) + S-adenosyl-L-homocysteine + Ubiquinone-8 <-> S-adenosyl-L-methionine + 5-hydroxy-6-methoxy-3-methyl-2-octaprenyl-1,4-benzoquinone  (intracellular)
   Genes: Rsph17025_2768

10. R06859, EC 2.1.1.163
   H(+) + Phylloquinone + S-adenosyl-L-homocysteine <-> S-adenosyl-L-methionine + demethylphylloquinone  (intracellular)
   Genes: Rsph17025_2593

11. S-adenosyl-L-methione:demethylmenaquinone methyltransferase, EC 2.1.1.163
   H(+) + S-adenosyl-L-homocysteine + Menaquinone <-> S-adenosyl-L-methionine + 2-Demethylmenaquinone  (intracellular)
   Genes: Rsph17025_2593

12. R08774, EC 2.1.1.201
   S-adenosyl-L-homocysteine + 2-Polyprenyl-3-methyl-6-methoxy-1,4-benzoquinone <-> S-adenosyl-L-methionine + 2-Polyprenyl-6-methoxy-1,4-benzoquinone  (intracellular)
   Genes: Rsph17025_2593

13. methyltransferase, EC 2.1.1.163, 2.1.1.201
   H(+) + S-adenosyl-L-homocysteine + 2-Octaprenyl-3-methyl-6-methoxy-1,4-benzoquinone <-> S-adenosyl-L-methionine + 6-methoxy-2-octaprenyl-1,4-benzoquinone  (intracellular)
   Genes: Rsph17025_2593

14. R04989, EC 1.14.13.-
   2-methoxy-6-(all-trans-octaprenyl)phenol + dioxygen + NADPH <-> 6-methoxy-2-octaprenyl-1,4-benzoquinone + H2O + NADP(+)  (intracellular)
   Genes: Rsph17025_0655 or Rsph17025_2897

15. 4-Hydroxyphenylpyruvate:oxygen oxidoreductase (hydroxylating,decarboxylating), EC 1.13.11.27
   CO(2) + homogentisate <-> 3-(4-hydroxyphenyl)pyruvate + dioxygen  (intracellular)

16. L-tyrosine:2-oxoglutarate aminotransferase, EC 2.6.1.1, 2.6.1.5, 2.6.1.57, 2.6.1.9
   2-oxoglutarate + L-tyrosine zwitterion <-> 3-(4-hydroxyphenyl)pyruvate + L-glutamate  (intracellular)
   Genes: Rsph17025_0412 or Rsph17025_2058 or Rsph17025_2213 or Rsph17025_3083 or Rsph17025_0121 or MetaCyc_GHE1_1451_MONOMER

17. 4-Hydroxybenzoyl-CoA hydrolase, EC 3.1.2.23
   H2O + 4-hydroxybenzoyl-CoA(4-) <-> H(+) + CoA + 4-hydroxybenzoate  (intracellular)
   Genes: MetaCyc_GHE1_1887_MONOMER

18. Polyisopentenylpyrolinate:4-hydroxybenzoate nonaprenyltransferase, EC 2.5.1.-, 2.5.1.39
   H(+) + diphosphate(3-) + 4-Hydroxy-3-polyprenylbenzoate <-> 4-hydroxybenzoate + all-trans-Polyprenyl diphosphate  (intracellular)
   Genes: Rsph17025_0217

19. all-trans-octaprenyl-diphosphate:4-hydroxybenzoate 3-octaprenyltransferase, EC 2.5.1.-, 2.5.1.39
   4-hydroxybenzoate + all-trans-Octaprenyl diphosphate <-> diphosphate(3-) + 4-hydroxy-3-octaprenylbenzoate  (intracellular)
   Genes: Rsph17025_0217

20. R05616, EC 2.5.1.-, 2.5.1.39
   all-trans-Hexaprenyl diphosphate + 4-hydroxybenzoate <-> diphosphate(3-) + 3-hexaprenyl-4-hydroxybenzoate  (intracellular)
   Genes: MetaCyc_GHE1_1547_MONOMER

21. solanesyl-diphosphate:4-hydroxybenzoate nonaprenyltransferase, EC 2.5.1.39
   H(+) + diphosphate(3-) + nonaprenyl-4-hydroxybenzoate <-> 4-hydroxybenzoate + Solanesyl diphosphate  (intracellular)